AAA028E20_SEED_model (celawson87/reverseEcology): Fatty acid elongation
Organism: an organism or community that the file does not name
18 reactions and 2 genes.
The model file names no subsystems; reactions are grouped by the subsystem or pathway that their identifiers have in BiGG, VMH, KEGG or MetaCyc, so a group may be only a fragment of its pathway.

1. (S)-3-Hydroxytetradecanoyl-CoA hydro-lyase, EC 4.2.1.74
   (S)-3-Hydroxytetradecanoyl-CoA ⇌ H2O + (2E)-Tetradecenoyl-CoA  (cytosol_0)
   Genes: kb|g.261690.CDS.814

2. Lauroyl-CoA:acetyl-CoA C-acyltransferase, EC 2.3.1.16
   Lauroyl-CoA + Acetyl-CoA ⇌ CoA + 3-Oxotetradecanoyl-CoA  (cytosol_0)
   Genes: kb|g.261690.CDS.815

3. (S)-3-Hydroxytetradecanoyl-CoA:NAD+ oxidoreductase, EC 1.1.1.35
   NAD + (S)-3-Hydroxytetradecanoyl-CoA ⇌ H+ + NADH + 3-Oxotetradecanoyl-CoA  (cytosol_0)
   Genes: unknown gene and kb|g.261690.CDS.814

4. (S)-Hydroxydecanoyl-CoA:NAD+ oxidoreductase, EC 1.1.1.35
   (S)-Hydroxydecanoyl-CoA + NAD ⇌ H+ + NADH + 3-Oxodecanoyl-CoA  (cytosol_0)
   Genes: unknown gene and kb|g.261690.CDS.814

5. Octanoyl-CoA:acetyl-CoA C-acyltransferase, EC 2.3.1.16
   Octanoyl-CoA + Acetyl-CoA ⇌ 3-Oxodecanoyl-CoA + CoA  (cytosol_0)
   Genes: kb|g.261690.CDS.815

6. (S)-Hydroxydecanoyl-CoA hydro-lyase, EC 4.2.1.74
   (S)-Hydroxydecanoyl-CoA ⇌ H2O + (2E)-Decenoyl-CoA  (cytosol_0)
   Genes: kb|g.261690.CDS.814

7. (S)-3-Hydroxydodecanoyl-CoA hydro-lyase, EC 4.2.1.74
   (S)-3-Hydroxydodecanoyl-CoA ⇌ (2E)-Dodecenoyl-CoA + H2O  (cytosol_0)
   Genes: kb|g.261690.CDS.814

8. Hexanoyl-CoA:acetyl-CoA C-acyltransferase, EC 2.3.1.16
   Hexanoyl-CoA + Acetyl-CoA ⇌ 3-Oxooctanoyl-CoA + CoA  (cytosol_0)
   Genes: kb|g.261690.CDS.815

9. (S)-Hydroxyoctanoyl-CoA:NAD+ oxidoreductase, EC 1.1.1.35
   (S)-Hydroxyoctanoyl-CoA + NAD ⇌ H+ + NADH + 3-Oxooctanoyl-CoA  (cytosol_0)
   Genes: unknown gene and kb|g.261690.CDS.814

10. (S)-3-Hydroxyhexadecanoyl-CoA:NAD+ oxidoreductase, EC 1.1.1.35
   NAD + (S)-3-Hydroxyhexadecanoyl-CoA ⇌ H+ + 3-Oxopalmitoyl-CoA + NADH  (cytosol_0)
   Genes: unknown gene and kb|g.261690.CDS.814

11. myristoyl-CoA:acetylCoA C-myristoyltransferase, EC 2.3.1.16
   Myristoyl-CoA + Acetyl-CoA ⇌ 3-Oxopalmitoyl-CoA + CoA  (cytosol_0)
   Genes: kb|g.261690.CDS.815

12. (S)-3-Hydroxydodecanoyl-CoA:NAD+ oxidoreductase, EC 1.1.1.35
   (S)-3-Hydroxydodecanoyl-CoA + NAD ⇌ H+ + NADH + 3-Oxododecanoyl-CoA  (cytosol_0)
   Genes: unknown gene and kb|g.261690.CDS.814

13. Decanoyl-CoA:acetyl-CoA C-acyltransferase, EC 2.3.1.16
   Decanoyl-CoA + Acetyl-CoA ⇌ 3-Oxododecanoyl-CoA + CoA  (cytosol_0)
   Genes: kb|g.261690.CDS.815

14. (S)-Hydroxyhexanoyl-CoA hydro-lyase, EC 4.2.1.74
   (S)-Hydroxyhexanoyl-CoA ⇌ H2O + (2E)-Hexenoyl-CoA  (cytosol_0)
   Genes: kb|g.261690.CDS.814

15. Acetyl-CoA:acetyl-CoA C-acetyltransferase, EC 2.3.1.16
   Butyryl-CoA + Acetyl-CoA ⇌ CoA + 3-Oxohexanoyl-CoA  (cytosol_0)
   Genes: kb|g.261690.CDS.815

16. (S)-Hydroxyhexanoyl-CoA:NAD+ oxidoreductase, EC 1.1.1.35
   NAD + (S)-Hydroxyhexanoyl-CoA ⇌ H+ + NADH + 3-Oxohexanoyl-CoA  (cytosol_0)
   Genes: unknown gene and kb|g.261690.CDS.814

17. (S)-3-Hydroxyhexadecanoyl-CoA hydro-lyase, EC 4.2.1.74
   (S)-3-Hydroxyhexadecanoyl-CoA ⇌ (2E)-Hexadecenoyl-CoA + H2O  (cytosol_0)
   Genes: kb|g.261690.CDS.814

18. (S)-Hydroxyoctanoyl-CoA hydro-lyase, EC 4.2.1.74
   (S)-Hydroxyoctanoyl-CoA ⇌ H2O + (2E)-Octenoyl-CoA  (cytosol_0)
   Genes: kb|g.261690.CDS.814

Genes: kb|g.261690.CDS.814, kb|g.261690.CDS.815